KB18 (AGStecher/OMM12-Resource): 5-aminoimidazole ribonucleotide biosynthesis II
Organism: Acutalibacter muris
3 reactions and 3 genes.

- H2O + L-Glutamine + PRPP → H+ + L-Glutamate + PPi + 5-Phosphoribosylamine in the cytosol. 5-phosphoribosylamine:diphosphate phospho-alpha-D-ribosyltransferase (glutamate-amidating) (EC 2.4.2.14), encoded by QQR30765_1.
- ATP + Glycine + 5-Phosphoribosylamine → H+ + ADP + Phosphate + GAR in the cytosol. 5-Phospho-D-ribosylamine:glycine ligase (ADP-forming) (EC 6.3.4.13, 6.3.1.3), encoded by QQR30498_1.
- ATP + 5'-Phosphoribosylformylglycinamidine → H+ + ADP + Phosphate + AIR in the cytosol. 2-(Formamido)-N1-(5-phosphoribosyl)acetamidine cyclo-ligase (ADP-forming) (EC 6.3.3.1), encoded by QQR30493_1.

Genes: QQR30765_1, QQR30498_1, QQR30493_1